Cardiolipin Biosynthesis CL(i-12:0/18:2(9Z,11Z)/i-13:0/i-17:0) (SMP0049259, PW050167)

Organism: Homo sapiens
Category: Disease

Reactions
1. NADH + Dihydroxyacetone phosphate + Hydrogen Ion => NAD + Glycerol 3-phosphate; catalysed by Glycerol-3-phosphate dehydrogenase [NAD(+)], cytoplasmic (GPD1)
2. Isododecanoyl-CoA + Glycerol 3-phosphate => Coenzyme A + LPA(i-12:0/0:0); catalysed by Glycerol-3-phosphate acyltransferase 1, mitochondrial (GPAM)
3. LPA(i-12:0/0:0) + (9Z,11Z)-Octadecadienoyl-CoA => Coenzyme A + PA(i-12:0/18:2(9Z,11Z)); catalysed by 1-acyl-sn-glycerol-3-phosphate acyltransferase epsilon (AGPAT5)
4. Cytidine triphosphate + PA(i-12:0/18:2(9Z,11Z)) => CDP-DG(i-12:0/18:2(9Z,11Z)) + Pyrophosphate; catalysed by Phosphatidate cytidylyltransferase 2 (CDS2); EC 2.7.7.41
5. CDP-DG(i-12:0/18:2(9Z,11Z)) + Glycerol 3-phosphate => Cytidine monophosphate + PGP(i-12:0/18:2(9Z,11Z)); catalysed by CDP-diacylglycerol--glycerol-3-phosphate 3-phosphatidyltransferase, mitochondrial (PGS1); EC 2.7.8.5
6. PGP(i-12:0/18:2(9Z,11Z)) + Water => PG(i-12:0/18:2(9Z,11Z)) + Phosphate; catalysed by Phosphatidylglycerophosphatase and protein-tyrosine phosphatase 1 (PTPMT1)
7. CDP-DG(i-13:0/i-17:0) + PG(i-12:0/18:2(9Z,11Z)) => Cytidine monophosphate + CL(i-12:0/18:2(9Z,11Z)/i-13:0/i-17:0); catalysed by Cardiolipin synthase (CRLS1)

Linked pathways
Glycolysis via Dihydroxyacetone phosphate

Proteins
Phosphatidate cytidylyltransferase 2 (CDS2, O95674); Cardiolipin synthase (CRLS1, Q9UJA2); CDP-diacylglycerol--glycerol-3-phosphate 3-phosphatidyltransferase, mitochondrial (PGS1, Q32NB8); Glycerol-3-phosphate acyltransferase 1, mitochondrial (GPAM, Q9HCL2); Glycerol-3-phosphate dehydrogenase [NAD(+)], cytoplasmic (GPD1, P21695); Phosphatidylglycerophosphatase and protein-tyrosine phosphatase 1 (PTPMT1, Q8WUK0); 1-acyl-sn-glycerol-3-phosphate acyltransferase epsilon (AGPAT5, Q9NUQ2)

Metabolites
(9Z,11Z)-Octadecadienoyl-CoA; CDP-DG(i-12:0/18:2(9Z,11Z)); CDP-DG(i-13:0/i-17:0); CL(i-12:0/18:2(9Z,11Z)/i-13:0/i-17:0); Coenzyme A; Cytidine monophosphate; Cytidine triphosphate; Dihydroxyacetone phosphate; Glycerol 3-phosphate; Hydrogen Ion; Isododecanoyl-CoA; LPA(i-12:0/0:0); NAD; NADH; PA(i-12:0/18:2(9Z,11Z)); PG(i-12:0/18:2(9Z,11Z)); PGP(i-12:0/18:2(9Z,11Z)); Phosphate; Pyrophosphate; Water

Summary
Cardiolipin (CL) is an important component of the inner mitochondrial membrane where it constitutes about 20% of the total lipid composition. It is essential for the optimal function of numerous enzymes that are involved in mitochondrial energy metabolism. (Wikipedia) Cardiolipin biosynthesis occurs mainly in the mitochondria, but there also exists an alternative synthesis route for CDP-diacylglycerol that takes place in the endoplasmic reticulum. This second route may supplement this pathway. All membrane-localized enzymes are coloured dark green in the image. First, dihydroxyacetone phosphate (or glycerone phosphate) from glycolysis is used by the cytosolic enzyme glycerol-3-phosphate dehydrogenase [NAD(+)] to synthesize sn-glycerol 3-phosphate. Second, the mitochondrial outer membrane enzyme glycerol-3-phosphate acyltransferase esterifies an acyl-group to the sn-1 position of sn-glycerol 3-phosphate to form 1-acyl-sn-glycerol 3-phosphate (lysophosphatidic acid or LPA). Third, the enzyme 1-acyl-sn-glycerol-3-phosphate acyltransferase converts LPA into phosphatidic acid (PA or 1,2-diacyl-sn-glycerol 3-phosphate) by esterifying an acyl-group to the sn-2 position of the glycerol backbone. PA is then transferred to the inner mitochondrial membrane to continue cardiolipin synthesis. Fourth, magnesium-dependent phosphatidate cytidylyltransferase catalyzes the conversion of PA into CDP-diacylglycerol. Fifth, CDP-diacylglycerol--glycerol-3-phosphate 3-phosphatidyltransferase synthesizes phosphatidylglycerophosphate (PGP). Sixth, phosphatidylglycerophosphatase and protein-tyrosine phosphatase dephosphorylates PGP to form phosphatidylglycerol (PG). Last, cardiolipin synthase catalyzes the synthesis of cardiolipin by transferring a phosphatidyl group from a second CDP-diacylglycerol to PG. It requires a divalent metal cation cofactor. Newly synthesized cardiolipins undergo remodeling, a process carried out by the enzyme tafazzin. A mutated tafazzin gene disrupts this post-synthetic remodeling and causes Barth syndrome (BTHS), an X-linked human disease (PMID: 16973164). BTHS patients seem to lack acyl specificity and consequently, many potential cardiolipin species can exist (PMID: 16226238).

References
PMID 16678169, PMID 21173190, PMID 22409430, PMID 18238778, PMID 16460752, PMID 24549054, PMID 7772607, PMID 14702039, PMID 17974005